One subsystem of SRR9206137.asm1 (Gibbons-Lab/2021_microbiome_course_data), a genome-scale metabolic model of an organism or community that the file does not name: 24 reactions and 38 genes.
The model file names no subsystems; reactions are grouped by the subsystem or pathway that their identifiers have in BiGG, VMH, KEGG or MetaCyc, so a group may be only a fragment of its pathway.

reaction | equation | compartment | EC | gene rule | PMID
ATP synthase (four protons for one ATP) (periplasm) | ADP [cytosol] + 4 H+ [periplasm] + Phosphate [cytosol] <-> ATP [cytosol] + H2O [cytosol] + 3 H+ [cytosol] | several | 3.6.3.14 | (k141_26_131 and k141_26_138) or (k141_26_138 and k141_26_139) or (k141_26_131 and k141_26_134 and k141_26_138) or (k141_26_131 and k141_26_134 and k141_26_136 and k141_26_138) | -
Calcium transport via ABC system | ATP [cytosol] + Calcium [extracellular space] + H2O [cytosol] -> ADP [cytosol] + Calcium [cytosol] + H+ [cytosol] + Phosphate [cytosol] | several | 3.6.3.8 | k141_117_24 | -
Cytochrome oxidase bd (ubiquinol-8: 2 protons) | 2 H+ [cytosol] + 0.5 O2 [cytosol] + Ubiquinol-8 [cytosol] -> H2O [cytosol] + 2 H+ [extracellular space] + Ubiquinone-8 [cytosol] | several | - | k141_94_72 | -
Cytochrome oxidase bd (ubiquinol-8: 2 protons) (periplasm) | 2 H+ [cytosol] + 0.5 O2 [cytosol] + Ubiquinol-8 [cytosol] -> H2O [cytosol] + 2 H+ [periplasm] + Ubiquinone-8 [cytosol] | several | - | k141_94_72 | -
Hydrogenase (ubiquinone-8: 2 protons) (periplasm) | Hydrogen [cytosol] + 2 H+ [cytosol] + Ubiquinone-8 [cytosol] -> 2 H+ [periplasm] + Ubiquinol-8 [cytosol] | several | - | k141_55_21 | -
L-Lactate dehydrogenase (ubiquinone) | L-Lactate + Ubiquinone-8 -> Pyruvate + Ubiquinol-8 | cytosol | 1.1.2.3 | k141_74_55 | -
Pyruvate oxidase | H2O + Pyruvate + Ubiquinone-8 -> Acetate + CO2 + Ubiquinol-8 | cytosol | - | k141_7_289 | -
NADH dehydrogenase (ubiquinone-8 & 3 protons) (periplasm) | 4 H+ [cytosol] + NADH [cytosol] + Ubiquinone-8 [cytosol] -> 3 H+ [periplasm] + NAD+ [cytosol] + Ubiquinol-8 [cytosol] | several | 1.6.5.3 | (k141_10_117 and k141_55_15 and k141_55_17 and k141_55_19 and k141_55_20 and k141_55_21 and k141_55_22) or (k141_10_117 and k141_55_13 and k141_55_15 and k141_55_17 and k141_55_19 and k141_55_20 and k141_55_21 and k141_55_22) or (k141_10_115 and k141_10_117 and k141_55_13 and k141_55_15 and k141_55_16 and k141_55_17 and k141_55_20 and k141_55_21 and k141_55_22) | -
NADH dehydrogenase (demethylmenaquinone-8 & 3 protons) (periplasm) | 2-Demethylmenaquinone 8 [cytosol] + 4 H+ [cytosol] + NADH [cytosol] -> 2-Demethylmenaquinol 8 [cytosol] + 3 H+ [periplasm] + NAD+ [cytosol] | several | 1.6.5.3 | (k141_10_117 and k141_55_15 and k141_55_17 and k141_55_19 and k141_55_20 and k141_55_21 and k141_55_22) or (k141_10_117 and k141_55_13 and k141_55_15 and k141_55_17 and k141_55_19 and k141_55_20 and k141_55_21 and k141_55_22) | -
NADH dehydrogenase (ubiquinone-8 ) | H+ + NADH + Ubiquinone-8 -> NAD+ + Ubiquinol-8 | cytosol | - | k141_50_10 or k141_55_13 or (k141_10_115 and k141_10_117 and k141_55_14 and k141_55_15 and k141_55_17 and k141_55_19 and k141_55_20 and k141_55_21) | -
NADH dehydrogenase (demethylmenaquinone-8 & 0 protons) | 2-Demethylmenaquinone 8 + H+ + NADH -> 2-Demethylmenaquinol 8 + NAD+ | cytosol | - | k141_50_10 or (k141_10_117 and k141_55_15 and k141_55_17 and k141_55_19 and k141_55_20 and k141_55_21 and k141_55_22) or (k141_10_115 and k141_10_117 and k141_55_14 and k141_55_15 and k141_55_17 and k141_55_19 and k141_55_20 and k141_55_21) | -
NAD transhydrogenase | NAD+ + NADPH -> NADH + NADP+ | cytosol | 1.6.1.1, 1.6.1.2, 1.6.1.3 | k141_50_5 or k141_74_43 or k141_7_13 | -
Nitrite Reductase (NADH) | 5 H+ + 3 NADH + Nitrite -> 2 H2O + 3 NAD+ + Ammonium | cytosol | 1.7.1.15, 1.7.1.4 | k141_23_27 | -
Polyphosphate kinase | ATP + Phosphate -> ADP + Diphosphate | cytosol | - | k141_105_114 or k141_30_73 or k141_87_25 | -
Polyphosphate kinase | ATP + Diphosphate -> ADP + Inorganic triphosphate | cytosol | - | k141_105_114 or k141_30_73 or k141_87_25 | -
Quinol monooxygenase (Ubiquinol-8) | 2 O2 + Ubiquinol-8 -> 2 H+ + 2 Superoxide anion + Ubiquinone-8 | cytosol | - | - | -
Succinate dehyrdogenase | FADH2 + Ubiquinone-8 -> FAD + Ubiquinol-8 | cytosol | - | k141_7_277 | -
Succinate dehydrogenase (irreversible) | Ubiquinone-8 + Succinate -> Fumarate + Ubiquinol-8 | cytosol | - | k141_47_73 or (k141_148_42 and k141_47_73) | -
NAD(P) transhydrogenase (periplasm) | 2 H+ [periplasm] + NADH [cytosol] + NADP+ [cytosol] -> 2 H+ [cytosol] + NAD+ [cytosol] + NADPH [cytosol] | several | 1.6.1.1 | k141_7_13 | -
Thioredoxin reductase (NADPH) | H+ + NADPH + Oxidized thioredoxin -> NADP+ + Reduced thioredoxin | cytosol | 1.6.4.5, 1.8.1.9 | k141_150_61 or k141_25_81 or k141_30_172 or k141_35_72 or k141_57_20 or k141_87_14 or (k141_150_61 and k141_35_72) or (k141_150_61 and k141_57_20) | -
Cytochrome oxidase bd (menaquinol-8: 2 protons) (periplasm) | 2 H+ [cytosol] + Menaquinol 8 [cytosol] + 0.5 O2 [cytosol] -> H2O [cytosol] + 2 H+ [periplasm] + Menaquinone 8 [cytosol] | several | - | k141_94_72 or (k141_123_14 and k141_94_72) | -
L-Lactate dehydrogenase (menaquinone) | L-Lactate + Menaquinone 8 -> Menaquinol 8 + Pyruvate | cytosol | 1.1.2.3 | k141_74_55 | -
NADH dehydrogenase (menaquinone-8 & 0 protons) | H+ + Menaquinone 8 + NADH -> Menaquinol 8 + NAD+ | cytosol | - | k141_50_10 or (k141_10_117 and k141_55_15 and k141_55_17 and k141_55_19 and k141_55_20 and k141_55_21 and k141_55_22) or (k141_10_115 and k141_10_117 and k141_55_14 and k141_55_15 and k141_55_17 and k141_55_19 and k141_55_20 and k141_55_21) | -
NADH dehydrogenase (menaquinone-8 & 3 protons) (periplasm) | 4 H+ [cytosol] + Menaquinone 8 [cytosol] + NADH [cytosol] -> 3 H+ [periplasm] + Menaquinol 8 [cytosol] + NAD+ [cytosol] | several | 1.6.5.3 | (k141_10_117 and k141_55_15 and k141_55_17 and k141_55_19 and k141_55_20 and k141_55_21 and k141_55_22) or (k141_10_117 and k141_55_13 and k141_55_15 and k141_55_17 and k141_55_19 and k141_55_20 and k141_55_21 and k141_55_22) | -

Genes: k141_26_131, k141_26_138, k141_26_139, k141_26_134, k141_26_136, k141_117_24, k141_94_72, k141_123_14, k141_55_21, k141_74_55, k141_50_10, k141_10_117, k141_55_15, k141_55_17, k141_55_19, k141_55_20, k141_55_22, k141_10_115, k141_55_14, k141_55_13, k141_55_16, k141_50_5, k141_74_43, k141_7_13, k141_23_27, k141_7_289, k141_105_114, k141_30_73, k141_87_25, k141_7_277, k141_47_73, k141_148_42, k141_150_61, k141_25_81, k141_30_172, k141_35_72, k141_57_20, k141_87_14

Subsystem: Oxidative Phosphorylation